Pathway: Metabolic pathways - Shewanella putrefaciens 200 (part 6 of 8)
KEGG pathway shp01100
Organism: Shewanella putrefaciens 200 (Prokaryotes > Bacteria > other Gammaproteobacteria > Shewanella)
Derived from the reference map by orthology, which does not show that the pathway is active here.

[Further reactions]
- D-glycero-alpha-D-manno-Heptose 1,7-bisphosphate <=> D-glycero-alpha-D-manno-Heptose 1-phosphate. D-glycero-alpha-D-manno-Heptose 1,7-bisphosphate + H2O <=> D-glycero-alpha-D-manno-Heptose 1-phosphate + Orthophosphate (R09771, EC 3.1.3.83). Catalysed by D-glycero-D-manno-heptose 1,7-bisphosphate phosphatase: Sput200_2378.
- 3-(Methylthio)propanoyl-CoA <=> 3-(Methylthio)acryloyl-CoA. 3-(Methylthio)propanoyl-CoA + Acceptor <=> 3-(Methylthio)acryloyl-CoA + Reduced acceptor (R11130, EC 1.3.99.41). Catalysed by 3-(methylsulfanyl)propanoyl-CoA dehydrogenase: Sput200_1606, Sput200_1975.
- Prephenate <=> 3-(4-Hydroxyphenyl)pyruvate. Prephenate + NAD+ <=> 3-(4-Hydroxyphenyl)pyruvate + CO2 + NADH + H+ (R01728, EC 1.3.1.12). Catalysed by chorismate mutase / prephenate dehydrogenase: Sput200_1178.
- Prephenate <=> L-Arogenate. Oxaloacetate + L-Arogenate <=> L-Aspartate + Prephenate (R01731, EC 2.6.1.57). Catalysed by aromatic-amino-acid transaminase: Sput200_2044.
- alpha-D-Glucose 6-phosphate <=> D-Glucose 1-phosphate. D-Glucose 1-phosphate <=> alpha-D-Glucose 6-phosphate (R00959, EC 5.4.2.2). Catalysed by phosphoglucomutase: Sput200_2109.
- L-Arogenate <=> L-Phenylalanine. L-Arogenate <=> L-Phenylalanine + H2O + CO2 (R00691, EC 4.2.1.51). Catalysed by chorismate mutase / prephenate dehydratase: Sput200_1182.
- L-Ornithine <=> Putrescine. L-Ornithine <=> Putrescine + CO2 (R00670, EC 4.1.1.17). Catalysed by ornithine decarboxylase: Sput200_0465, Sput200_3991.
- Thiosulfate <=> Tetrathionate. 2 Thiosulfate + 2 Ferricytochrome c <=> Tetrathionate + 2 Ferrocytochrome c (R00029, EC 1.8.2.2). Catalysed by thiosulfate dehydrogenase: Sput200_0555.
- Hexadecanoic acid <=> Palmitoyl-CoA. ATP + Hexadecanoic acid + CoA <=> AMP + Palmitoyl-CoA + Diphosphate (R01280, EC 6.2.1.3). Catalysed by long-chain-fatty-acid---CoA ligase: Sput200_0969, Sput200_1796, Sput200_3646, Sput200_4201.
- D-Ribose 5-phosphate <=> 5-Phospho-alpha-D-ribose 1-diphosphate. ATP + D-Ribose 5-phosphate <=> AMP + 5-Phospho-alpha-D-ribose 1-diphosphate (R01049, EC 2.7.6.1). Catalysed by ribose-phosphate pyrophosphokinase: Sput200_0788, Sput200_2353.
- 2-Oxoadipate <=> Glutaryl-CoA. 2-Oxoadipate + CoA + NAD+ <=> Glutaryl-CoA + CO2 + NADH + H+ (R01933, EC 1.2.1.-). Catalysed by dihydrolipoyl dehydrogenase: Sput200_3553; 2-oxoglutarate dehydrogenase E2 component (dihydrolipoamide succinyltransferase): Sput200_2293.
- Cadaverine <=> N-Hydroxycadaverine. Cadaverine + FADH2 + Oxygen <=> N-Hydroxycadaverine + FAD + H2O (R13598, EC 1.14.13.-). Catalysed by putrescine/cadaverine/1,3-diaminopropane N-hydroxylase: Sput200_2439.
- Malonyl-[acyl-carrier protein] + Hexadecanoyl-[acp] <=> 3-Oxostearoyl-[acp]. Hexadecanoyl-[acp] + Malonyl-[acyl-carrier protein] <=> 3-Oxostearoyl-[acp] + Acyl-carrier protein + CO2 (R07762, EC 2.3.1.179, 2.3.1.41). Catalysed by 3-oxoacyl-[acyl-carrier-protein] synthase I: Sput200_0299, Sput200_2468; 3-oxoacyl-[acyl-carrier-protein] synthase II: Sput200_0296, Sput200_1601.
- 3-Oxostearoyl-[acp] <=> (3R)-3-Hydroxyoctadecanoyl-[acyl-carrier protein]. 3-Oxostearoyl-[acp] + NADPH + H+ <=> (3R)-3-Hydroxyoctadecanoyl-[acyl-carrier protein] + NADP+ (R07763, EC 1.1.1.100). Catalysed by 3-oxoacyl-[acyl-carrier protein] reductase: Sput200_0297, Sput200_1418, Sput200_1599.
- (3R)-3-Hydroxyoctadecanoyl-[acyl-carrier protein] <=> (2E)-Octadecenoyl-[acp]. (3R)-3-Hydroxyoctadecanoyl-[acyl-carrier protein] <=> (2E)-Octadecenoyl-[acp] + H2O (R07764, EC 2.3.1.-, 4.2.1.-). Catalysed by 3-hydroxyacyl-[acyl-carrier-protein] dehydratase: Sput200_1369.
- Retinol <=> Retinal. Retinol + NAD+ <=> Retinal + NADH + H+ (R02124, EC 1.1.1.1). Catalysed by S-(hydroxymethyl)glutathione dehydrogenase / alcohol dehydrogenase: Sput200_1836.
- CoA <=> Acyl-carrier protein. CoA + Apo-[acyl-carrier protein] <=> Adenosine 3',5'-bisphosphate + Acyl-carrier protein (R01625, EC 2.7.8.7, 2.7.8.-). Catalysed by holo-[acyl-carrier protein] synthase: Sput200_1168; 4'-phosphopantetheinyl transferase: Sput200_1337.
- Acyl-carrier protein <=> Pantetheine 4'-phosphate. Acyl-carrier protein + H2O <=> Pantetheine 4'-phosphate + Apo-[acyl-carrier protein] (R01623, EC 3.1.4.14). Catalysed by acyl carrier protein phosphodiesterase: Sput200_2511.
- Pantetheine 4'-phosphate <=> Dephospho-CoA. Dephospho-CoA + H2O <=> Pantetheine 4'-phosphate + AMP (R03036, EC 3.6.1.9). Catalysed by nucleoside triphosphate diphosphatase: Sput200_2897.
- Acetoacetyl-CoA <=> Acetoacetate. Succinyl-CoA + Acetoacetate <=> Succinate + Acetoacetyl-CoA (R00410, EC 2.8.3.5). Catalysed by 3-oxoacid CoA-transferase subunit A: Sput200_1738; 3-oxoacid CoA-transferase subunit B: Sput200_1737.
- (S)-3-Hydroxybutanoyl-CoA <=> (R)-3-Hydroxybutanoyl-CoA (R03276, EC 5.1.2.3). Catalysed by 3-hydroxyacyl-CoA dehydrogenase / enoyl-CoA hydratase / 3-hydroxybutyryl-CoA epimerase: Sput200_2483; 3-hydroxyacyl-CoA dehydrogenase / enoyl-CoA hydratase / 3-hydroxybutyryl-CoA epimerase / enoyl-CoA isomerase: Sput200_0013.
- Crotonoyl-CoA <=> Butanoyl-CoA. Butanoyl-CoA + NAD+ <=> Crotonoyl-CoA + NADH + H+ (R01171, EC 1.3.1.44). Catalysed by enoyl-[acyl-carrier protein] reductase / trans-2-enoyl-CoA reductase (NAD+): Sput200_1507.
- 3-Oxopropanoate <=> beta-Alanine. L-Alanine + 3-Oxopropanoate <=> Pyruvate + beta-Alanine (R00907, EC 2.6.1.18). Catalysed by beta-alanine--pyruvate transaminase: Sput200_1085.
- 3-Oxopropanoate <=> beta-Alanine. beta-Alanine + 2-Oxoglutarate <=> 3-Oxopropanoate + L-Glutamate (R00908, EC 2.6.1.19). Catalysed by 4-aminobutyrate aminotransferase / (S)-3-amino-2-methylpropionate transaminase / 5-aminovalerate transaminase: Sput200_1105.
- Propanoyl-CoA <=> Propanoyl phosphate. Propanoyl-CoA + Orthophosphate <=> Propanoyl phosphate + CoA (R00921, EC 2.3.1.8). Catalysed by phosphate acetyltransferase: Sput200_2409.
- Propanoyl-CoA <=> 2-Methylacetoacetyl-CoA. Propanoyl-CoA + Acetyl-CoA <=> CoA + 2-Methylacetoacetyl-CoA (R00927, EC 2.3.1.16). Catalysed by acetyl-CoA acyltransferase: Sput200_0012, Sput200_2484.
- Propanoyl-CoA <=> Enzyme N6-(S-propyldihydrolipoyl)lysine. Propanoyl-CoA + Enzyme N6-(dihydrolipoyl)lysine <=> CoA + Enzyme N6-(S-propyldihydrolipoyl)lysine (R10998, EC 2.3.1.168). Catalysed by 2-oxoisovalerate dehydrogenase E2 component (dihydrolipoyl transacylase): Sput200_2104.
- 2,5-Dichloro-4-oxohex-2-enedioate <=> 2,5-Dichloro-carboxymethylenebut-2-en-4-olide. 2,5-Dichloro-carboxymethylenebut-2-en-4-olide + H2O <=> 2,5-Dichloro-4-oxohex-2-enedioate (R06835, EC 3.1.1.45). Catalysed by carboxymethylenebutenolidase: Sput200_0900, Sput200_3112.
- Succinate <=> Fumarate. Succinate + 2 Ferricytochrome c <=> Fumarate + 2 Ferrocytochrome c (R13137, EC 1.3.2.4). Catalysed by fumarate reductase (cytochrome): Sput200_0902.
- L-Glutamate <=> L-Glutamine. L-Glutamine + H2O <=> L-Glutamate + Ammonia (R00256, EC 3.5.1.2, 6.3.5.5). Catalysed by glutaminase: Sput200_2834; carbamoyl-phosphate synthase large subunit: Sput200_3044; carbamoyl-phosphate synthase small subunit: Sput200_3045.
- L-Glutamate <=> D-Glutamate (R00260, EC 5.1.1.3). Catalysed by glutamate racemase: Sput200_0418, Sput200_3106.
- 2-Oxoglutarate <=> L-Glutamate. 2 L-Glutamate + NADP+ <=> L-Glutamine + 2-Oxoglutarate + NADPH + H+ (R00114, EC 1.4.1.13). Catalysed by glutamate synthase (NADPH) large chain: Sput200_1141; glutamate synthase (NADPH) small chain: Sput200_1140.
- L-Glutamate <=> (S)-1-Pyrroline-5-carboxylate. (S)-1-Pyrroline-5-carboxylate + NAD+ + 2 H2O <=> L-Glutamate + NADH + H+ (R00707, EC 1.2.1.88). Catalysed by RHH-type transcriptional regulator, proline utilization regulon repressor / proline dehydrogenase / delta 1-pyrroline-5-carboxylate dehydrogenase: Sput200_3208.
- 2-Oxoglutarate <=> L-Glutamate. L-Glutamate + NAD+ + H2O <=> 2-Oxoglutarate + Ammonia + NADH + H+ (R00243, EC 1.4.1.2). Catalysed by glutamate dehydrogenase: Sput200_2218.
- (4R)-4-Hydroxy-2-oxoglutarate <=> L-erythro-4-Hydroxyglutamate. L-erythro-4-Hydroxyglutamate + 2-Oxoglutarate <=> (4R)-4-Hydroxy-2-oxoglutarate + L-Glutamate (R05052, EC 2.6.1.1). Catalysed by aspartate aminotransferase: Sput200_1965.
- L-erythro-4-Hydroxyglutamate <=> L-1-Pyrroline-3-hydroxy-5-carboxylate. L-1-Pyrroline-3-hydroxy-5-carboxylate + NAD+ + 2 H2O <=> L-erythro-4-Hydroxyglutamate + NADH + H+ (R04444, EC 1.2.1.88). Catalysed by RHH-type transcriptional regulator, proline utilization regulon repressor / proline dehydrogenase / delta 1-pyrroline-5-carboxylate dehydrogenase: Sput200_3208.
- L-erythro-4-Hydroxyglutamate <=> L-1-Pyrroline-3-hydroxy-5-carboxylate. L-1-Pyrroline-3-hydroxy-5-carboxylate + NADP+ + 2 H2O <=> L-erythro-4-Hydroxyglutamate + NADPH + H+ (R04445, EC 1.2.1.88). Catalysed by RHH-type transcriptional regulator, proline utilization regulon repressor / proline dehydrogenase / delta 1-pyrroline-5-carboxylate dehydrogenase: Sput200_3208.
- L-erythro-4-Hydroxyglutamate <=> L-4-Hydroxyglutamate semialdehyde. L-erythro-4-Hydroxyglutamate + NADH + H+ <=> L-4-Hydroxyglutamate semialdehyde + NAD+ + H2O (R05051, EC 1.2.1.88). Catalysed by RHH-type transcriptional regulator, proline utilization regulon repressor / proline dehydrogenase / delta 1-pyrroline-5-carboxylate dehydrogenase: Sput200_3208.
- L-Serine + Glyoxylate <=> Glycine + Hydroxypyruvate. L-Serine + Pyruvate <=> Hydroxypyruvate + L-Alanine (R00585, EC 2.6.1.51). Catalysed by alanine-glyoxylate transaminase / serine-glyoxylate transaminase / serine-pyruvate transaminase: Sput200_3623.
- Glycine <=> L-2-Amino-3-oxobutanoic acid. Acetyl-CoA + Glycine <=> CoA + L-2-Amino-3-oxobutanoic acid (R00371, EC 2.3.1.29). Catalysed by glycine C-acetyltransferase: Sput200_0050.
- Glycine <=> L-Threonine. L-Threonine <=> Glycine + Acetaldehyde (R00751, EC 4.1.2.48). Catalysed by threonine aldolase: Sput200_2810.
- L-Threonine <=> L-2-Amino-3-oxobutanoic acid. L-Threonine + NAD+ <=> L-2-Amino-3-oxobutanoic acid + NADH + H+ (R01465, EC 1.1.1.103). Catalysed by threonine 3-dehydrogenase: Sput200_0049.
- Ammonia <=> Hydroxylamine. Ammonia + NAD+ + H2O <=> Hydroxylamine + NADH + H+ (R00143, EC 1.7.99.1). Catalysed by hydroxylamine reductase: Sput200_1179.
- Acetate <=> Acetyl adenylate. ATP + Acetate <=> Diphosphate + Acetyl adenylate (R00316, EC 6.2.1.1). Catalysed by acetyl-CoA synthetase: Sput200_2375.
- Acetyl adenylate <=> Acetyl-CoA. Acetyl adenylate + CoA <=> AMP + Acetyl-CoA (R00236, EC 6.2.1.1). Catalysed by acetyl-CoA synthetase: Sput200_2375.
- Acetaldehyde <=> Acetate. Acetaldehyde + NADP+ + H2O <=> Acetate + NADPH + H+ (R00711, EC 1.2.1.-). Catalysed by aldehyde dehydrogenase: Sput200_0222.
- Acetyl phosphate <=> Acetate. Acetyl phosphate + H2O <=> Acetate + Orthophosphate (R00317, EC 3.6.1.7). Catalysed by acylphosphatase: Sput200_1848.
- Pyruvate <=> Acetyl-CoA. Pyruvate + CoA + NAD+ <=> Acetyl-CoA + CO2 + NADH + H+ (R00209, EC 1.2.1.104). Catalysed by pyruvate dehydrogenase E1 component: Sput200_3555; dihydrolipoyl dehydrogenase: Sput200_3553; pyruvate dehydrogenase E2 component (dihydrolipoyllysine-residue acetyltransferase): Sput200_3554.
- Pyruvate <=> Acetyl-CoA. Acetyl-CoA + Formate <=> CoA + Pyruvate (R00212, EC 2.3.1.54). Catalysed by formate C-acetyltransferase: Sput200_2405.
- Pyruvate <=> (R)-Lactate. (R)-Lactate + Acceptor <=> Pyruvate + Reduced acceptor (R00297, EC 1.1.99.6). Catalysed by D-lactate dehydrogenase: Sput200_1277.
- Pyruvate <=> (R)-Lactate. (R)-Lactate + NAD+ <=> Pyruvate + NADH + H+ (R00704, EC 1.1.1.28). Catalysed by D-lactate dehydrogenase: Sput200_0901.
- Pyruvate <=> L-Cysteine. L-Cysteine + H2O <=> Hydrogen sulfide + Pyruvate + Ammonia (R00782, EC 4.4.1.13). Catalysed by cysteine-S-conjugate beta-lyase: Sput200_1762.
- L-Cystine <=> Thiocysteine. L-Cystine + H2O <=> Pyruvate + Ammonia + Thiocysteine (R02408, EC 4.4.1.13). Catalysed by cysteine-S-conjugate beta-lyase: Sput200_1762.
- L-Cysteate <=> 3-Sulfopyruvate. L-Cysteate + 2-Oxoglutarate <=> 3-Sulfopyruvate + L-Glutamate (R02433, EC 2.6.1.1). Catalysed by aspartate aminotransferase: Sput200_1965.
- D-Alanine <=> D-Alanyl-D-alanine. ATP + 2 D-Alanine <=> ADP + Orthophosphate + D-Alanyl-D-alanine (R01150, EC 6.3.2.4). Catalysed by D-alanine-D-alanine ligase: Sput200_2193.
- Pyruvate <=> Mercaptopyruvate. Mercaptopyruvate + Thioredoxin <=> Hydrogen sulfide + Pyruvate + Thioredoxin disulfide (R03105, EC 2.8.1.2). Catalysed by thiosulfate/3-mercaptopyruvate sulfurtransferase: Sput200_1091.
- 3-Sulfinylpyruvate <=> 3-Sulfino-L-alanine. 3-Sulfino-L-alanine + 2-Oxoglutarate <=> 3-Sulfinylpyruvate + L-Glutamate (R02619, EC 2.6.1.1). Catalysed by aspartate aminotransferase: Sput200_1965.
- L-Cysteine + [Enzyme]-cysteine <=> [Enzyme]-S-sulfanylcysteine. [Enzyme]-cysteine + L-Cysteine <=> [Enzyme]-S-sulfanylcysteine + L-Alanine (R07460, EC 2.8.1.7). Catalysed by cysteine desulfurase: Sput200_1859.
- Mercaptopyruvate <=> L-Cysteine. L-Cysteine + 2-Oxoglutarate <=> Mercaptopyruvate + Glutamate (R00896, EC 2.6.1.1). Catalysed by aspartate aminotransferase: Sput200_1965.
- Methylglyoxal <=> Hydroxyacetone. Methylglyoxal + NADPH + H+ <=> Hydroxyacetone + NADP+ (R02528, EC 1.1.1.-). Catalysed by NADP-dependent alcohol dehydrogenase: Sput200_0235.
- Phosphoenolpyruvate <=> Pyruvate. Nucleoside triphosphate + Pyruvate <=> NDP + Phosphoenolpyruvate (R02320, EC 2.7.1.40). Catalysed by pyruvate kinase: Sput200_2127.
- Oxaloacetate <=> L-Aspartate. L-Aspartate + H2O + Oxygen <=> Oxaloacetate + Ammonia + Hydrogen peroxide (R00357, EC 1.4.3.16). Catalysed by L-aspartate oxidase: Sput200_1157.
- Oxaloacetate <=> Pyruvate. Oxaloacetate + 2 Sodium cation <=> Pyruvate + CO2 + 2 Sodium cation (R12212, EC 7.2.4.2). Catalysed by oxaloacetate decarboxylase (Na+ extruding) subunit alpha: Sput200_1029; oxaloacetate decarboxylase (Na+ extruding) subunit gamma: Sput200_1028; carboxybiotin decarboxylase: Sput200_1030.
- Glyoxylate <=> Glycolate. Glycolate + NAD+ <=> Glyoxylate + NADH + H+ (R00717, EC 1.1.1.29). Catalysed by glycerate dehydrogenase: Sput200_0996.
- 2-Oxoglutarate <=> Succinyl-CoA. 2-Oxoglutarate + CoA + NAD+ <=> Succinyl-CoA + CO2 + NADH + H+ (R08549, EC 1.2.1.105). Catalysed by 2-oxoglutarate dehydrogenase E1 component: Sput200_2294; dihydrolipoyl dehydrogenase: Sput200_3553; 2-oxoglutarate dehydrogenase E2 component (dihydrolipoamide succinyltransferase): Sput200_2293.
- D-Glutamate <=> D-Glutamine. D-Glutamine + H2O <=> D-Glutamate + Ammonia (R01579, EC 3.5.1.2). Catalysed by glutaminase: Sput200_2834.
- 2-Methylprop-2-enoyl-CoA <=> (S)-3-Hydroxyisobutyryl-CoA. 2-Methylprop-2-enoyl-CoA + H2O <=> (S)-3-Hydroxyisobutyryl-CoA (R04224, EC 4.2.1.17). Catalysed by 3-hydroxyacyl-CoA dehydrogenase / enoyl-CoA hydratase / 3-hydroxybutyryl-CoA epimerase: Sput200_2483; 3-hydroxyacyl-CoA dehydrogenase / enoyl-CoA hydratase / 3-hydroxybutyryl-CoA epimerase / enoyl-CoA isomerase: Sput200_0013.
- (S)-3-Hydroxyisobutyrate <=> (S)-Methylmalonate semialdehyde. (S)-3-Hydroxyisobutyrate + NAD+ <=> (S)-Methylmalonate semialdehyde + NADH + H+ (R05066, EC 1.1.1.31). Catalysed by 3-hydroxyisobutyrate dehydrogenase: Sput200_1417.
- (S)-Methylmalonate semialdehyde <=> Propanoyl-CoA. (S)-Methylmalonate semialdehyde + CoA + NAD+ <=> Propanoyl-CoA + CO2 + NADH + H+ (R00935, EC 1.2.1.27). Catalysed by malonate-semialdehyde dehydrogenase (acetylating) / methylmalonate-semialdehyde dehydrogenase: Sput200_1084, Sput200_1413.
- (S)-Methylmalonate semialdehyde <=> L-3-Aminoisobutanoate. L-Alanine + (S)-Methylmalonate semialdehyde <=> Pyruvate + L-3-Aminoisobutanoate (R04187, EC 2.6.1.18). Catalysed by beta-alanine--pyruvate transaminase: Sput200_1085.
- (S)-Methylmalonate semialdehyde <=> L-3-Aminoisobutanoate. L-3-Aminoisobutanoate + 2-Oxoglutarate <=> (S)-Methylmalonate semialdehyde + L-Glutamate (R04188, EC 2.6.1.22). Catalysed by 4-aminobutyrate aminotransferase / (S)-3-amino-2-methylpropionate transaminase / 5-aminovalerate transaminase: Sput200_1105.
- 2-Methylpropanoyl-CoA <=> [Dihydrolipoyllysine-residue (2-methylpropanoyl)transferase] S-(2-methylpropanoyl)dihydrolipoyllysine. 2-Methylpropanoyl-CoA + Enzyme N6-(dihydrolipoyl)lysine <=> CoA + [Dihydrolipoyllysine-residue (2-methylpropanoyl)transferase] S-(2-methylpropanoyl)dihydrolipoyllysine (R02662, EC 2.3.1.168). Catalysed by 2-oxoisovalerate dehydrogenase E2 component (dihydrolipoyl transacylase): Sput200_2104.
- (9Z,12Z,15Z)-Octadecatrienoic acid <=> Phosphatidylcholine. Phosphatidylcholine + H2O <=> 1-Acyl-sn-glycero-3-phosphocholine + (9Z,12Z,15Z)-Octadecatrienoic acid (R07859, EC 3.1.1.4). Catalysed by phospholipase A1/A2: Sput200_3154.
- (9Z,12Z,15Z)-Octadecatrienoic acid <=> Phosphatidylcholine. Phosphatidylcholine + H2O <=> 2-Acyl-sn-glycero-3-phosphocholine + (9Z,12Z,15Z)-Octadecatrienoic acid (R07860, EC 3.1.1.32). Catalysed by phospholipase A1/A2: Sput200_3154.
- Phenylpyruvate <=> 2-Hydroxyphenylacetate. Phenylpyruvate + Oxygen <=> 2-Hydroxyphenylacetate + CO2 (R01372, EC 1.13.11.27). Catalysed by 4-hydroxyphenylpyruvate dioxygenase: Sput200_1689.
- 2-Phenylacetamide <=> Phenylacetic acid. 2-Phenylacetamide + H2O <=> Phenylacetic acid + Ammonia (R02540, EC 3.5.1.4). Catalysed by amidase: Sput200_2899.
- L-Phenylalanine <=> N-Acetyl-L-phenylalanine. Acetyl-CoA + L-Phenylalanine <=> CoA + N-Acetyl-L-phenylalanine (R00693, EC 2.3.1.53). Catalysed by L-phenylalanine/L-methionine N-acetyltransferase: Sput200_1271.
- L-Phenylalanine <=> 2-Phenylacetamide. L-Phenylalanine + Oxygen <=> 2-Phenylacetamide + CO2 (R00698, EC 1.11.1.21). Catalysed by catalase-peroxidase: Sput200_0279.
- L-Phenylalanine <=> L-Tyrosine. Tetrahydrobiopterin + L-Phenylalanine + Oxygen <=> Dihydrobiopterin + L-Tyrosine + H2O (R01795, EC 1.14.16.1). Catalysed by phenylalanine-4-hydroxylase: Sput200_1401.
- 4-Coumaryl alcohol <=> p-Hydroxyphenyl lignin (R04007, EC 1.11.1.21). Catalysed by catalase-peroxidase: Sput200_0279.
- Coniferyl alcohol <=> Guaiacyl lignin (R02596, EC 1.11.1.21). Catalysed by catalase-peroxidase: Sput200_0279.
- Sinapyl alcohol <=> Syringyl lignin (R03919, EC 1.11.1.21). Catalysed by catalase-peroxidase: Sput200_0279.
- Itaconate <=> Itaconyl-CoA. ATP + Itaconate + CoA <=> ADP + Orthophosphate + Itaconyl-CoA (R02404, EC 6.2.1.5). Catalysed by succinyl-CoA synthetase alpha subunit: Sput200_2291; succinyl-CoA synthetase beta subunit: Sput200_2292.
- D-Ribulose 5-phosphate <=> D-Ribulose. ATP + D-Ribulose <=> ADP + D-Ribulose 5-phosphate (R01526, EC 2.7.1.16). Catalysed by L-ribulokinase: Sput200_1942.
- GTP <=> GMP. GTP + H2O <=> GMP + Diphosphate (R00426, EC 3.6.1.9). Catalysed by nucleoside triphosphate diphosphatase: Sput200_2897.
- GTP <=> Guanosine 3'-diphosphate 5'-triphosphate. ATP + GTP <=> AMP + Guanosine 3'-diphosphate 5'-triphosphate (R00429, EC 2.7.6.5). Catalysed by GTP pyrophosphokinase: Sput200_2903; GTP diphosphokinase / guanosine-3',5'-bis(diphosphate) 3'-diphosphatase: Sput200_3644.
- Guanosine 3'-diphosphate 5'-triphosphate <=> Guanosine 3',5'-bis(diphosphate). Guanosine 3'-diphosphate 5'-triphosphate + H2O <=> Guanosine 3',5'-bis(diphosphate) + Orthophosphate (R03409, EC 3.6.1.11, 3.6.1.40). Catalysed by exopolyphosphatase / guanosine-5'-triphosphate,3'-diphosphate pyrophosphatase: Sput200_1758, Sput200_3569.
- Guanosine 3',5'-bis(diphosphate) <=> GDP. Guanosine 3',5'-bis(diphosphate) + H2O <=> GDP + Diphosphate (R00336, EC 3.1.7.2). Catalysed by GTP diphosphokinase / guanosine-3',5'-bis(diphosphate) 3'-diphosphatase: Sput200_3644.
- GDP <=> GTP. GTP + Pyruvate <=> GDP + Phosphoenolpyruvate (R00430, EC 2.7.1.40). Catalysed by pyruvate kinase: Sput200_2127.
- GTP <=> 3',5'-Cyclic GMP. GTP <=> 3',5'-Cyclic GMP + Diphosphate (R00434, EC 4.6.1.1). Catalysed by adenylate cyclase: Sput200_1145; adenylate cyclase, class 1: Sput200_3599; adenylate cyclase, class 2: Sput200_3214.
- GMP <=> Guanosine. ATP + Guanosine <=> ADP + GMP (R01228, EC 2.7.1.73). Catalysed by inosine kinase: Sput200_2321.
- Guanine <=> GMP. GMP + Diphosphate <=> Guanine + 5-Phospho-alpha-D-ribose 1-diphosphate (R01229, EC 2.4.2.8). Catalysed by hypoxanthine phosphoribosyltransferase: Sput200_0820.
- Xanthine <=> Xanthosine 5'-phosphate. Xanthosine 5'-phosphate + Diphosphate <=> Xanthine + 5-Phospho-alpha-D-ribose 1-diphosphate (R02142, EC 2.4.2.8). Catalysed by hypoxanthine phosphoribosyltransferase: Sput200_0820.
- Xanthosine 5'-phosphate <=> Xanthosine. Xanthosine 5'-phosphate + H2O <=> Xanthosine + Orthophosphate (R02719, EC 3.1.3.5). Catalysed by 5'-nucleotidase: Sput200_2798; 5'-nucleotidase: Sput200_1611; 5'/3'-nucleotidase: Sput200_2890; 5'-nucleotidase / UDP-sugar diphosphatase: Sput200_2337.
- Xanthosine <=> Xanthine. Xanthosine + Orthophosphate <=> Xanthine + alpha-D-Ribose 1-phosphate (R02297, EC 2.4.2.1). Catalysed by purine-nucleoside phosphorylase: Sput200_1676, Sput200_2962; purine/pyrimidine-nucleoside phosphorylase: Sput200_0237.
- dGTP <=> dGMP. dGTP + H2O <=> dGMP + Diphosphate (R01855, EC 3.6.1.-). Catalysed by XTP/dITP diphosphohydrolase: Sput200_2829.
- dGTP <=> Deoxyguanosine. dGTP + H2O <=> Deoxyguanosine + Triphosphate (R01856, EC 3.1.5.1). Catalysed by dGTPase: Sput200_2121.
- Deoxyguanosine <=> dGMP. dGMP + H2O <=> Deoxyguanosine + Orthophosphate (R01968, EC 3.1.3.5, 3.1.3.89). Catalysed by 5'-nucleotidase: Sput200_2798; 5'-nucleotidase: Sput200_1611; 5'/3'-nucleotidase: Sput200_2890; 5'-deoxynucleotidase: Sput200_2120; 5'-nucleotidase / UDP-sugar diphosphatase: Sput200_2337.
- Deoxyguanosine <=> Guanine. Deoxyguanosine + Orthophosphate <=> Guanine + 2-Deoxy-D-ribose 1-phosphate (R01969, EC 2.4.2.1). Catalysed by purine-nucleoside phosphorylase: Sput200_1676, Sput200_2962.
- GTP <=> dGTP. GTP + Formate <=> dGTP + CO2 + H2O (R11633, EC 1.1.98.6). Catalysed by ribonucleoside-triphosphate reductase (formate): Sput200_1557.
- Dihydrofolate <=> Folate. Dihydrofolate + NAD+ <=> Folate + NADH + H+ (R02235, EC 1.5.1.3). Catalysed by dihydrofolate reductase: Sput200_0983.
- Folate <=> Tetrahydrofolate. Tetrahydrofolate + 2 NAD+ <=> Folate + 2 NADH + 2 H+ (R00937, EC 1.5.1.3). Catalysed by dihydrofolate reductase: Sput200_0983.
- Tetrahydrofolate <=> 10-Formyltetrahydrofolate. 10-Formyltetrahydrofolate + H2O <=> Formate + Tetrahydrofolate (R00944, EC 3.5.1.10). Catalysed by formyltetrahydrofolate deformylase: Sput200_1353.
- Folinic acid <=> 5,10-Methenyltetrahydrofolate. ATP + Folinic acid + H+ <=> ADP + Orthophosphate + 5,10-Methenyltetrahydrofolate (R02301, EC 6.3.3.2). Catalysed by 5-formyltetrahydrofolate cyclo-ligase: Sput200_3350.
- Tetrahydrofolate <=> 10-Formyltetrahydrofolate. L-Methionyl-tRNA + 10-Formyltetrahydrofolate <=> Tetrahydrofolate + N-Formylmethionyl-tRNA (R03940, EC 2.1.2.9). Catalysed by methionyl-tRNA formyltransferase: Sput200_0023.
- Tetrahydrofolate <=> 5,10-Methenyltetrahydrofolate. 5'-Phosphoribosylglycinamide + 5,10-Methenyltetrahydrofolate + H2O <=> 5'-Phosphoribosyl-N-formylglycinamide + Tetrahydrofolate (R04326, EC 2.1.2.2). Catalysed by phosphoribosylglycinamide formyltransferase 1: Sput200_1612.
- Folate <=> Tetrahydrofolate. Tetrahydrofolate + 2 NADP+ <=> Folate + 2 NADPH + 2 H+ (R00940, EC 1.5.1.3). Catalysed by dihydrofolate reductase: Sput200_0983.
- Dihydrofolate <=> Folate. Dihydrofolate + NADP+ <=> Folate + NADPH + H+ (R02236, EC 1.5.1.3). Catalysed by dihydrofolate reductase: Sput200_0983.
- L-Methionine <=> Methanethiol. O-Acetyl-L-homoserine + Methanethiol <=> L-Methionine + Acetate (R00651, EC 2.5.1.49). Catalysed by O-acetylhomoserine (thiol)-lyase: Sput200_0929.
- Hydrogen sulfide <=> Thiosulfate. Thiosulfate + Menaquinol <=> Sulfite + Hydrogen sulfide + Menaquinone (R10149, EC 1.8.5.5). Catalysed by thiosulfate reductase / polysulfide reductase chain A: Sput200_0542.
- Thiosulfate <=> Sulfite. Thiosulfate + Cyanide ion <=> Sulfite + Thiocyanate (R01931, EC 2.8.1.1). Catalysed by thiosulfate/3-mercaptopyruvate sulfurtransferase: Sput200_1091; thiosulfate sulfurtransferase: Sput200_0048; thiosulfate sulfurtransferase: Sput200_2500.
- P1,P4-Bis(5'-adenosyl)tetraphosphate <=> ADP. P1,P4-Bis(5'-adenosyl)tetraphosphate + H2O <=> 2 ADP (R00125, EC 3.6.1.41). Catalysed by bis(5'-nucleosyl)-tetraphosphatase (symmetrical): Sput200_0986.
- AMP <=> Adenine. AMP + H2O <=> Adenine + D-Ribose 5-phosphate (R00182, EC 3.2.2.4). Catalysed by pyrimidine/purine-5'-nucleotide nucleosidase: Sput200_1296.
- Adenosine <=> Adenine. Adenosine + Orthophosphate <=> Adenine + alpha-D-Ribose 1-phosphate (R01561, EC 2.4.2.1). Catalysed by purine-nucleoside phosphorylase: Sput200_1676, Sput200_2962; purine-nucleoside/S-methyl-5'-thioadenosine phosphorylase / adenosine deaminase: Sput200_1022; purine/pyrimidine-nucleoside phosphorylase: Sput200_0237.
- AMP <=> Adenine. AMP + Diphosphate <=> Adenine + 5-Phospho-alpha-D-ribose 1-diphosphate (R00190, EC 2.4.2.7). Catalysed by adenine phosphoribosyltransferase: Sput200_2329.
- ATP <=> AMP. ATP + H2O <=> AMP + Diphosphate (R00087, EC 3.6.1.9). Catalysed by nucleoside triphosphate diphosphatase: Sput200_2897.
- ATP <=> 3',5'-Cyclic AMP. ATP <=> 3',5'-Cyclic AMP + Diphosphate (R00089, EC 4.6.1.1). Catalysed by adenylate cyclase: Sput200_1145; adenylate cyclase, class 1: Sput200_3599; adenylate cyclase, class 2: Sput200_3214.
- 3',5'-Cyclic AMP <=> AMP. 3',5'-Cyclic AMP + H2O <=> AMP (R00191, EC 3.1.4.53). Catalysed by 3',5'-cyclic-AMP phosphodiesterase: Sput200_0700.
- dATP <=> dADP. dATP + Pyruvate <=> dADP + Phosphoenolpyruvate (R01138, EC 2.7.1.40). Catalysed by pyruvate kinase: Sput200_2127.
- dADP <=> dAMP. ATP + dAMP <=> ADP + dADP (R01547, EC 2.7.4.3). Catalysed by adenylate kinase: Sput200_2323.
- dAMP <=> Deoxyadenosine. dAMP + H2O <=> Deoxyadenosine + Orthophosphate (R02088, EC 3.1.3.5, 3.1.3.89). Catalysed by 5'-nucleotidase: Sput200_2798; 5'-nucleotidase: Sput200_1611; 5'/3'-nucleotidase: Sput200_2890; 5'-deoxynucleotidase: Sput200_2120; 5'-nucleotidase / UDP-sugar diphosphatase: Sput200_2337.
- Deoxyadenosine <=> Deoxyinosine. Deoxyadenosine + H2O <=> Deoxyinosine + Ammonia (R02556, EC 3.5.4.4). Catalysed by adenosine deaminase: Sput200_0038.
- Deoxyadenosine <=> Adenine. Deoxyadenosine + Orthophosphate <=> Adenine + 2-Deoxy-D-ribose 1-phosphate (R02557, EC 2.4.2.1). Catalysed by purine-nucleoside phosphorylase: Sput200_1676, Sput200_2962.
- ATP <=> dATP. ATP + Formate <=> dATP + CO2 + H2O (R11634, EC 1.1.98.6). Catalysed by ribonucleoside-triphosphate reductase (formate): Sput200_1557.
- Dimethyl sulfide <=> Dimethyl sulfoxide. Dimethyl sulfide + Menaquinone + H2O <=> Dimethyl sulfoxide + Menaquinol (R09501, EC 1.8.5.3). Catalysed by anaerobic dimethyl sulfoxide reductase subunit A: Sput200_0558, Sput200_4249; anaerobic dimethyl sulfoxide reductase subunit B: Sput200_0559, Sput200_4248.
- L-Methionine <=> Methanethiol. L-Methionine + H2O <=> Methanethiol + Ammonia + 2-Oxobutanoate (R00654, EC 4.4.1.11). Catalysed by methionine-gamma-lyase: Sput200_0659, Sput200_1519.
- L-Methionine <=> L-Methionine S-oxide. L-Methionine + Thioredoxin disulfide + H2O <=> L-Methionine S-oxide + Thioredoxin (R02025, EC 1.8.4.14). Catalysed by L-methionine (R)-S-oxide reductase: Sput200_2227.
- Cob(I)yrinate a,c diamide <=> Adenosyl cobyrinate a,c diamide. Cob(I)yrinate a,c diamide + ATP <=> Adenosyl cobyrinate a,c diamide + Triphosphate (R05220, EC 2.5.1.17). Catalysed by cob(I)alamin adenosyltransferase: Sput200_3062.
- 1-(5'-Phosphoribosyl)-5-amino-4-imidazolecarboxamide <=> 5-Amino-4-imidazolecarboxyamide. 1-(5'-Phosphoribosyl)-5-amino-4-imidazolecarboxamide + Diphosphate <=> 5-Amino-4-imidazolecarboxyamide + 5-Phospho-alpha-D-ribose 1-diphosphate (R04378, EC 2.4.2.7). Catalysed by adenine phosphoribosyltransferase: Sput200_2329.
- IMP <=> Inosine. ATP + Inosine <=> ADP + IMP (R01131, EC 2.7.1.73). Catalysed by inosine kinase: Sput200_2321.
- Hypoxanthine <=> Deoxyinosine. Deoxyinosine + Orthophosphate <=> Hypoxanthine + 2-Deoxy-D-ribose 1-phosphate (R02748, EC 2.4.2.1). Catalysed by purine-nucleoside phosphorylase: Sput200_1676, Sput200_2962.
- IMP <=> Hypoxanthine. IMP + Diphosphate <=> Hypoxanthine + 5-Phospho-alpha-D-ribose 1-diphosphate (R01132, EC 2.4.2.8). Catalysed by hypoxanthine phosphoribosyltransferase: Sput200_0820.
- Dimethylallyl diphosphate <=> tRNA containing 6-isopentenyladenosine. Dimethylallyl diphosphate + tRNA adenine <=> Diphosphate + tRNA containing 6-isopentenyladenosine (R01122, EC 2.5.1.75). Catalysed by tRNA dimethylallyltransferase: Sput200_3408.
- 3-Methyl-2-oxobutanoic acid <=> L-Valine. L-Valine + Pyruvate <=> 3-Methyl-2-oxobutanoic acid + L-Alanine (R01215, EC 2.6.1.66). Catalysed by alanine-synthesizing transaminase: Sput200_2119.
- 3-Methyl-2-oxobutanoic acid <=> L-Valine. L-Valine + H2O + NAD+ <=> 3-Methyl-2-oxobutanoic acid + Ammonia + NADH + H+ (R01434, EC 1.4.1.9). Catalysed by leucine dehydrogenase: Sput200_2261.
- 3-Methyl-2-oxobutanoic acid <=> [Dihydrolipoyllysine-residue (2-methylpropanoyl)transferase] S-(2-methylpropanoyl)dihydrolipoyllysine. 3-Methyl-2-oxobutanoic acid + Enzyme N6-(lipoyl)lysine <=> [Dihydrolipoyllysine-residue (2-methylpropanoyl)transferase] S-(2-methylpropanoyl)dihydrolipoyllysine + CO2 (R01701, EC 1.2.4.4). Catalysed by 2-oxoisovalerate dehydrogenase E1 component subunit alpha: Sput200_2106; 2-oxoisovalerate dehydrogenase E1 component subunit beta: Sput200_2105.
- 2-Oxobutanoate <=> Propanoyl-CoA. 2-Oxobutanoate + CoA <=> Propanoyl-CoA + Formate (R06987, EC 2.3.1.54). Catalysed by formate C-acetyltransferase: Sput200_2405.
